One subsystem of Fischerella-sp-NIES-3754 (paromita98/RECONSTRUCTION-OF-GENOME-SCALE-METABOLIC-MODEL), a genome-scale metabolic model of an organism or community that the file does not name: 15 reactions and 2 genes.

- ATP + 2'-Deoxy-5-hydroxymethylcytidine-5'-diphosphate ⇌ ADP + 2'-Deoxy-5-hydroxymethylcytidine-5'-triphosphate in the cytosol. ATP:2'-deoxy-5-hydroxymethylcytidine-5'-diphosphate phosphotransferase (EC 2.7.4.6), encoded by NZ_AP017305_1_3959331_3959777.
- ATP + UDP ⇌ ADP + UTP in the cytosol. ATP:UDP phosphotransferase (EC 2.7.4.6), encoded by NZ_AP017305_1_3959331_3959777.
- ATP + GDP ⇌ ADP + GTP in the cytosol. ATP:GDP phosphotransferase (EC 2.7.4.6), encoded by NZ_AP017305_1_3959331_3959777.
- ATP + NDP ⇌ ADP + NTP in the cytosol. ATP:nucleoside-diphosphate phosphotransferase (EC 2.7.4.6), encoded by NZ_AP017305_1_3959331_3959777.
- ATP + CDP ⇌ ADP + CTP in the cytosol. ATP:CDP phosphotransferase (EC 2.7.4.6), encoded by NZ_AP017305_1_3959331_3959777.
- ATP + IDP ⇌ ADP + ITP in the cytosol. ATP:IDP phosphotransferase (EC 2.7.4.6), encoded by NZ_AP017305_1_3959331_3959777.
- H+ + ATP + dAMP ⇌ ADP + dADP in the cytosol. ATP:dAMP phosphotransferase (EC 2.7.4.3), no gene assigned.
- ATP + dADP ⇌ ADP + dATP in the cytosol. ATP:dADP phosphotransferase (EC 2.7.4.6), encoded by NZ_AP017305_1_3959331_3959777.
- H+ + ATP + dGMP ⇌ ADP + dGDP in the cytosol. ATP:(d)GMP phosphotransferase (EC 2.7.4.8), encoded by NZ_AP017305_1_1647020_1647562.
- ATP + dGDP ⇌ ADP + dGTP in the cytosol. ATP:dGDP phosphotransferase (EC 2.7.4.6), encoded by NZ_AP017305_1_3959331_3959777.
- H+ + ATP + dTMP ⇌ ADP + dTDP in the cytosol. ATP:dTMP phosphotransferase (EC 2.7.4.12, 2.7.4.13, 2.7.4.9), no gene assigned.
- ATP + dTDP ⇌ ADP + TTP in the cytosol. ATP:dTDP phosphotransferase (EC 2.7.4.6), encoded by NZ_AP017305_1_3959331_3959777.
- ATP + dCDP ⇌ ADP + dCTP in the cytosol. ATP:dCDP phosphotransferase (EC 2.7.4.6), encoded by NZ_AP017305_1_3959331_3959777.
- ATP + dUDP ⇌ ADP + dUTP in the cytosol. ATP:dUDP phosphotransferase (EC 2.7.4.6), encoded by NZ_AP017305_1_3959331_3959777.
- ATP + dIDP ⇌ ADP + dITP in the cytosol. ATP:dIDP phosphotransferase (EC 2.7.4.6), encoded by NZ_AP017305_1_3959331_3959777.

Genes: NZ_AP017305_1_3959331_3959777, NZ_AP017305_1_1647020_1647562

Subsystem: purine deoxyribonucleosides salvage